Exchange and demand reactions in an organism or community that the file does not name
Subsystem of bin_41 (msysbio/microbetag), a genome-scale metabolic model of an organism or community that the file does not name. It holds 72 reactions.

Boundary reactions, extracellular space, both ways: L-Valine; 1,2-Diacyl-sn-glycerol dioctadecanoyl; Mn2+; Maltose; phosphatidylethanolamine dioctadecanoyl; Formate; Thiamin; Cl-; Co2+; FMN; PPi; Cys-Gly; Sulfoacetate; H+; Xylose; BIOT; Putrescine; Pb; Zn2+; Oxalate; Cbl; Hg2+; Bactoprenyl diphosphate; Nitrate; MOPS; ethanesulfonate; Cd2+; Chitobiose; L-Leucine; Vitamin B12; Taurine; Phosphate; H2O; Cu2+; hexanesulfonate; Calomide; O2; butanesulfonate; Enterobactin; Fe2+; L-Lysine; Ca2+; Phosphatidylglycerol dioctadecanoyl; Methanol; Nicotinamide ribonucleotide; Ubiquinone-8; Arsenite; Sulfate; Spermidine; Fe-enterochlin; CO2; L-Cysteate; NH3; Gly-Cys; FAD; methanesulfonate; two linked disacharide pentapeptide murein units (uncrosslinked, middle of chain); L-Isoleucine; Cobinamide; Mg; Isethionate; fe3; K+; Heme; Ala-Ala; Na+; Glycerol-3-phosphate; Nitrite; Ni2+.

Boundary reactions, cytosol, leaves the system: Biomass; glycogen(n-1); 5'-Deoxyadenosine.